1354.41 (emmamglass/PATHGENN): Fructose and mannose metabolism
Organism: Enterococcus hirae
16 reactions and 54 genes.
The model file names no subsystems; reactions are grouped by the subsystem or pathway that their identifiers have in BiGG, VMH, KEGG or MetaCyc, so a group may be only a fragment of its pathway.
The model names genes by KEGG entries, such as ehr:EHR_02425. These are probably homologs, not this organism's own genes.

- L-Fucose <-> L-Fuculose in the cytosol. L-Fucose Aldose-Ketose-Isomerase (EC 5.3.1.25, 5.3.1.3), encoded by ehr:EHR_02425.
- L-Fuculose1-phosphate <-> Glycerone-phosphate + L-Lactaldehyde in the cytosol. L-Fuculose-1-Phosphate Lactaldehyde-Lyase (EC 4.1.2.17), encoded by ehr:EHR_02430.
- D-fructose-1-phosphate <-> D-Glyceraldehyde + Glycerone-phosphate in the cytosol. D-Fructose 1-phosphate D-glyceraldehyde-3-phosphate-lyase (EC 4.1.2.13), encoded by ehr:EHR_04570 or ehr:EHR_07910 or eav:EH197_22630 or ehr:EHR_07870 or ehr:EHR_05280.
- beta-D-Mannose + Protein N-pros-phosphohistidine <-> D-mannose-6-phosphate + Protein histidine in the cytosol. Protein-N(pai)-phosphohistidine:sugar N(pai)-phosphotransferase (EC 2.7.1.69), encoded by ehr:EHR_02405 or bag:Bcoa_0645 or ehr:EHR_00505 or lzh:D1B17_12095 or ehr:EHR_00490 or ehr:EHR_01695 or ehr:EHR_01685 or lpq:AF91_15385 or ehr:EHR_00495 or ehr:EHR_02395 or bcir:C2I06_15495 or lalw:BTM29_03550 or psub:Pelsub_P2066 or ehr:EHR_02400 or ssb:SSUBM407_0391 or ehr:EHR_00500 or ehr:EHR_01690 or bcl:ABC4073.
- D-Mannose1-phosphate <-> D-mannose-6-phosphate in the cytosol. D-Mannose 6-phosphate 1,6-phosphomutase (EC 5.4.2.8), encoded by efn:DENG_00706.
- D-mannose-6-phosphate <-> 6-O-phosphonato-beta-D-fructofuranose in the cytosol. D-mannose-6-phosphate aldose-ketose-isomerase (EC 5.3.1.8), encoded by ehr:EHR_02130.
- ATP + D-Fructose <-> ADP + H+ + 6-O-phosphonato-beta-D-fructofuranose in the cytosol. ATP:D-fructose 6-phosphotransferase (EC 2.7.1.1, 2.7.1.4), encoded by ehr:EHR_13555 or ehr:EHR_06535.
- Allulose 6-phosphate <-> 6-O-phosphonato-beta-D-fructofuranose in the cytosol. D-allulose-6-phosphate 3-epimerase (EC 5.1.3.-), encoded by ehr:EHR_02440.
- D-Fructose + Protein N-pros-phosphohistidine <-> D-fructose-1-phosphate + Protein histidine in the cytosol. Protein-N(pai)-phosphohistidine:sugar N(pai)-phosphotransferase (EC 2.7.1.69), encoded by ehr:EHR_10745 or ehr:EHR_04585 or ehr:EHR_02445 or ehr:EHR_04590 or ehr:EHR_13815 or ehr:EHR_07900 or ehr:EHR_13810 or sga:GALLO_0395 or ehr:EHR_02455 or ehr:EHR_02460 or ehr:EHR_07905 or ehr:EHR_02450 or ehr:EHR_04595.
- ATP + D-fructose-1-phosphate <-> ADP + H+ + D-fructose-1,6-bisphosphate in the cytosol. Fructose-1-Phosphate Kinase (EC 2.7.1.56), encoded by ehr:EHR_10740 or efa:EF0693.
- Sorbitol + Protein N-pros-phosphohistidine <-> D-mannitol-1-phosphate + Protein histidine in the cytosol. Protein-N(pai)-phosphohistidine:sugar N(pai)-phosphotransferase (EC 2.7.1.69), encoded by ehr:EHR_13905 or ehr:EHR_02170 or ehr:EHR_13925 or ehr:EHR_13930.
- D-Mannitol + Protein N-pros-phosphohistidine <-> 1-O-phosphonato-D-mannitol + Protein histidine in the cytosol. Protein-N(pai)-phosphohistidine:sugar N(pai)-phosphotransferase (EC 2.7.1.69), encoded by dat:HRM2_08670.
- NAD + Sorbitol <-> NADH + H+ + D-Fructose in the cytosol. D-Glucitol:NAD+ 2-oxidoreductase (EC 1.1.1.124, 1.1.1.138, 1.1.1.14), encoded by ehr:EHR_13920.
- Levan + H2O <-> D-Fructose in the cytosol. beta-D-Fructan fructohydrolase (EC 3.2.1.80), encoded by lpi:LBPG_02559.
- GTP + D-Mannose1-phosphate -> PPi + GDP-mannose in the cytosol. Mannose-1-Phosphate Guanylyltransferase (EC 2.7.7.13), encoded by ful:C4N20_04100.
- L-Rhamnulose + ATP <-> L-Rhamnulose 1-phosphate + ADP + H+ in the cytosol. ATP:L-rhamnulose 1-phosphotransferase (EC 2.7.1.5), encoded by ehr:EHR_02415.

Genes: ehr:EHR_10745, ehr:EHR_04585, ehr:EHR_02445, ehr:EHR_04590, ehr:EHR_13815, ehr:EHR_07900, ehr:EHR_13810, sga:GALLO_0395, ehr:EHR_02455, ehr:EHR_02460, ehr:EHR_07905, ehr:EHR_02450, ehr:EHR_04595, ehr:EHR_02425, ehr:EHR_02430, ehr:EHR_02405, bag:Bcoa_0645, ehr:EHR_00505, lzh:D1B17_12095, ehr:EHR_00490, ehr:EHR_01695, ehr:EHR_01685, lpq:AF91_15385, ehr:EHR_00495, ehr:EHR_02395, bcir:C2I06_15495, lalw:BTM29_03550, psub:Pelsub_P2066, ehr:EHR_02400, ssb:SSUBM407_0391, ehr:EHR_00500, ehr:EHR_01690, bcl:ABC4073, ehr:EHR_13905, ehr:EHR_02170, ehr:EHR_13925, ehr:EHR_13930, ehr:EHR_04570, ehr:EHR_07910, eav:EH197_22630, ehr:EHR_07870, ehr:EHR_05280, ehr:EHR_13555, ehr:EHR_06535, ehr:EHR_10740, efa:EF0693, ehr:EHR_13920, efn:DENG_00706, ehr:EHR_02440, ful:C4N20_04100, dat:HRM2_08670, ehr:EHR_02130, lpi:LBPG_02559, ehr:EHR_02415